One subsystem of AGORA2 Shigella flexneri 1485 80, a genome-scale metabolic model of Shigella flexneri 1485 80, version 2.01: 3 reactions and 1 gene.

1. Myo-Inositol 1-Phosphatase, EC 3.1.3.25
   H2O + 1D-myo-inositol 1-phosphate(2-) -> myo-inositol + phosphate  (cytosol)
   Genes: SF148580_RS15340

2. Myo-Inositol 3-Phosphatase, EC 3.1.3.25
   H2O + 1D-myo-inositol 3-phosphate(2-) -> myo-inositol + phosphate  (cytosol)
   Genes: SF148580_RS15340

3. Myo-Inositol 4-Phosphatase, EC 3.1.3.25
   H2O + 1D-myo-inositol 4-phosphate(2-) -> myo-inositol + phosphate  (cytosol)
   Genes: SF148580_RS15340

Subsystem: Inositol phosphate metabolism